1260918.5 (emmamglass/ProbioticsAndWomensHealth): genome-scale metabolic model of Mycobacterium fragae
File 1260918.5.sbml in the GitHub repository emmamglass/ProbioticsAndWomensHealth.

The model has 1480 reactions, 1621 metabolites and 1831 genes. Metabolites by compartment: cytosol 1574, extracellular 47.
The model file names no subsystems; reactions are grouped by the subsystem or pathway that their identifiers have in BiGG, VMH, KEGG or MetaCyc, so a group may be only a fragment of its pathway.

Subsystems (reactions, genes):
- Reactions with no subsystem: 116, 215
- Purine metabolism: 81, 129
- Exchange and demand reactions: 48, 0
- Porphyrin and chlorophyll metabolism: 45, 62
- Pyrimidine metabolism: 44, 59
- Fatty acid biosynthesis: 44, 97
- Transport: 40, 0
- Arginine and proline metabolism: 32, 60
- Glycine, serine and threonine metabolism: 31, 52
- Phenylalanine metabolism: 30, 102
- Metabolism of xenobiotics by cytochrome P450: 29, 17
- Ubiquinone and other terpenoid-quinone biosynthesis: 28, 71
- Glycolysis / Gluconeogenesis: 27, 78
- Cysteine and methionine metabolism: 27, 29
- Alanine, aspartate and glutamate metabolism: 23, 36
- Valine, leucine and isoleucine degradation: 22, 124
- Tyrosine metabolism: 22, 23
- Fatty acid elongation: 21, 69
- Nicotinate and nicotinamide metabolism: 21, 26
- Pentose phosphate pathway: 20, 27
- Glycerophospholipid metabolism: 20, 25
- Valine, leucine and isoleucine biosynthesis: 17, 18
- Phenylalanine, tyrosine and tryptophan biosynthesis: 17, 26
- Benzoate degradation: 17, 64
- Starch and sucrose metabolism: 17, 29
- Tryptophan metabolism: 17, 47
- Terpenoid backbone biosynthesis: 16, 13
- Pyruvate metabolism: 15, 53
- Glyoxylate and dicarboxylate metabolism: 15, 40
- Steroid hormone biosynthesis: 15, 10
- Methane metabolism: 15, 39
- Histidine metabolism: 14, 34
- One carbon pool by folate: 14, 12
- Pantothenate and CoA biosynthesis: 13, 23
- Folate biosynthesis: 13, 16
- Citrate cycle (TCA cycle): 13, 24
- Amino sugar and nucleotide sugar metabolism: 13, 18
- Chlorocyclohexane and chlorobenzene degradation: 13, 21
- Fructose and mannose metabolism: 12, 22
- Fatty Acid Degradation: 12, 140
- Lysine biosynthesis: 12, 30
- Glutathione metabolism: 11, 16
- Steroid biosynthesis: 11, 2
- Sulfur metabolism: 10, 33
- Limonene and pinene degradation: 10, 71
- Riboflavin metabolism: 10, 9
- Biosynthesis of 12-, 14- and 16-membered macrolides: 10, 5
- Drug metabolism - other enzymes: 10, 12
- Vitamin B6 metabolism: 9, 8
- Butanoate metabolism: 9, 19
- beta-Alanine metabolism: 8, 94
- Geraniol degradation: 8, 50
- Glycerolipid metabolism: 8, 48
- Chloroalkane and chloroalkene degradation: 8, 34
- Drug metabolism - cytochrome P450: 8, 19
- Peptidoglycan biosynthesis: 8, 12
- Thiamine metabolism: 8, 10
- Streptomycin biosynthesis: 8, 13
- Pentose and glucuronate interconversions: 7, 26
- Propanoate metabolism: 7, 11
- Steroid degradation: 7, 23
- Selenocompound metabolism: 7, 22
- Caprolactam degradation: 7, 25
- Aminobenzoate degradation: 7, 21
- Arachidonic acid metabolism: 7, 3
- Galactose metabolism: 6, 17
- Styrene degradation: 6, 18
- Nitrogen metabolism: 6, 18
- Taurine and hypotaurine metabolism: 6, 6
- alpha-Linolenic acid metabolism: 6, 7
- Biotin metabolism: 6, 9
- Biosynthesis of type II polyketide products: 6, 5
- Glucosinolate biosynthesis: 6, 1
- Biosynthesis of unsaturated fatty acids: 5, 53
- Monoterpenoid biosynthesis: 5, 9
- Polycyclic aromatic hydrocarbon degradation: 5, 7
- Lysine degradation: 5, 15
- Toluene degradation: 5, 15
- Inositol phosphate metabolism: 5, 6
- Primary bile acid biosynthesis: 5, 5
- Lipopolysaccharide biosynthesis: 5, 5
- Xylene degradation: 4, 6
- Phenylpropanoid biosynthesis: 4, 7
- Naphthalene degradation: 4, 14
- Carbon fixation pathways in prokaryotes: 4, 9
- C5-Branched dibasic acid metabolism: 4, 8
- Tetracycline biosynthesis: 4, 3
- Butirosin and neomycin biosynthesis: 4, 5
- Nitrotoluene degradation: 4, 3
- Synthesis and degradation of ketone bodies: 4, 8
- fatty acid beta-oxidation II (peroxisome): 3, 47
- Carbon fixation in photosynthetic organisms: 3, 6
- D-Glutamine and D-glutamate metabolism: 3, 4
- Retinol metabolism: 3, 15
- Cyanoamino acid metabolism: 3, 5
- Biosynthesis of ansamycins: 3, 6
- D-Alanine metabolism: 3, 6
- Ascorbate and aldarate metabolism: 3, 17
- Carotenoid biosynthesis: 3, 1
- Fluorobenzoate degradation: 3, 13
- Polyketide sugar unit biosynthesis: 3, 2
- Novobiocin biosynthesis: 3, 1
- phytyl diphosphate biosynthesis: 3, 1
- molybdenum cofactor biosynthesis: 2, 7
- Ether lipid metabolism: 2, 5
- Puromycin biosynthesis: 2, 2
- Sphingolipid metabolism: 2, 4
- D-Arginine and D-ornithine metabolism: 2, 10
- N-Glycan biosynthesis: 2, 5
- Aminoacyl-tRNA biosynthesis: 2, 3
- capsaicin biosynthesis: 2, 0
- citrate lyase activation: 1, 1
- unsaturated, even numbered fatty acid beta-oxidation: 1, 37
- pyruvate fermentation to acetate and lactate I: 1, 11
- superpathway of cytosolic glycolysis (plants), pyruvate dehydrogenase and TCA cycle: 1, 8
- cyanate degradation: 1, 3
- methanol oxidation to carbon dioxide: 1, 2
- Penicillin and cephalosporin biosynthesis: 1, 2
- Biosynthesis of siderophore group nonribosomal peptides: 1, 2
- beta-alanine biosynthesis II: 1, 5
- Lipoic acid metabolism: 1, 1
- Ethylbenzene degradation: 1, 5
- superpathway of seleno-compound metabolism: 1, 2
- Sesquiterpenoid and triterpenoid biosynthesis: 1, 2
- Tropane, piperidine and pyridine alkaloid biosynthesis: 1, 3
- bile acid 7alpha-dehydroxylation: 1, 1
- enterobacterial common antigen biosynthesis: 1, 1
- S-methyl-5'-thioadenosine degradation III: 1, 2
- acetyl-CoA fermentation to butanoate II: 1, 1
- sulfide oxidation III (persulfide dioxygenase): 1, 2
- dTDP-3-acetamido-alpha-D-fucose biosynthesis: 1, 1
- gallate degradation II: 1, 2
- glycerol degradation V: 1, 1
- Phosphonate and phosphinate metabolism: 1, 1
- nylon-6 oligomer degradation: 1, 1
- L-lysine degradation VI: 1, 1
- phenazine-1-carboxylate biosynthesis: 1, 1
- Biosynthesis of vancomycin group antibiotics: 1, 2
- Bisphenol degradation: 1, 3
- Glycosphingolipid biosynthesis - ganglio series: 1, 1
- trehalose degradation I (low osmolarity): 1, 1
- rebeccamycin biosynthesis: 1, 1
- Clavulanic acid biosynthesis: 1, 1
- mevalonate pathway II (archaea): 1, 0
- poly(ribitol phosphate) wall teichoic acid biosynthesis I (B. subtilis): 1, 0
- type IV lipoteichoic acid biosynthesis (S. pneumoniae): 1, 0
- L-lysine biosynthesis I: 1, 0
- iron reduction and absorption: 1, 0

Biomass reaction Biomass Reaction: 0.4 Protein biosynthesis + 0.15 RNA transcription + 0.05 DNA replication + 0.05 Lipid + 0.2 Cell Wall polymer + 0.2 Cofactor Pool + 20 H2O + 20 ATP => Biomass + 20 ADP + 20 Phosphate